PlantCoreMetabolism v1.3.0 (cropsinsilico/tissue-specific-FBA-models): GDP-mannosebiosynthesisI
Organism: Zea mays
4 reactions and 14 genes.

1. 2.7.7.13-RXN:Mannose-1-phosphate guanylyltransferase
   0.65 GTP + 0.35 aGTP + MANNOSE-1P + H+ → GDP-MANNOSE + 0.65 PPi + 0.35 aPPI  (cytoplasm)
   Genes: Zm00001d028045 or Zm00001d012395 or Zm00001d028572 or Zm00001d048126 or Zm00001d042874

2. PGLUCISOM-RXN:Glucose-6-phosphate isomerase, EC 5.3.1.9
   GLC-6-P ⇌ FRUCTOSE-6P  (cytoplasm)
   Genes: Zm00001d020771 or Zm00001d005925 or Zm00001d034256 or Zm00001d010482 or Zm00001d014644

3. MANNPISOM-RXN:Mannose-6-phosphate isomerase, EC 5.3.1.8
   FRUCTOSE-6P ⇌ MANNOSE-6P  (cytoplasm)
   Genes: Zm00001d048907 or Zm00001d040020 or Zm00001d008525 or Zm00001d008524

4. PGLUCISOM-RXN:Glucose-6-phosphate isomerase, EC 5.3.1.9
   GLC-6-P ⇌ FRUCTOSE-6P  (plastid)
   Genes: Zm00001d020771 or Zm00001d005925 or Zm00001d034256 or Zm00001d010482 or Zm00001d014644

Genes: Zm00001d048907, Zm00001d040020, Zm00001d008525, Zm00001d008524, Zm00001d028045, Zm00001d012395, Zm00001d028572, Zm00001d048126, Zm00001d042874, Zm00001d020771, Zm00001d005925, Zm00001d034256, Zm00001d010482, Zm00001d014644